One subsystem of Path2Models BMID000000140917, a genome-scale metabolic model of Thermococcus onnurineus (strain NA1): 14 reactions and 14 genes.
The model assigns no subsystems; reactions are grouped by the KEGG pathway of their KEGG reaction, so a group may be only a fragment of its pathway. Arrows are two-way because the pipeline did not curate directions.

1. L-Glutamate:ammonia ligase (ADP-forming), EC 6.3.1.2
   H(+) + L-glutamine zwitterion + ADP + phosphate ⇌ NH4(+) + ATP + L-glutamate  (intracellular)
   Genes: glnA [TON_1772]

2. L-Glutamate:NADP+ oxidoreductase (transaminating), EC 1.4.1.13
   H(+) + 2-oxoglutarate + L-glutamine zwitterion + NADPH ⇌ NADP(+) + 2 L-glutamate  (intracellular)
   Genes: gltA [TON_0057] or TON_RS02810 [TON_0542] or TON_RS03615 [TON_0702] or gltA [TON_1336] or gltA [TON_1376] or gdhA [TON_0157] or TON_RS05800 [TON_1141] or TON_RS06370 [TON_1259] or asnB [TON_1083] or MetaCyc_GC7X_565_MONOMER or MetaCyc_GC7X_728_MONOMER

3. L-glutamate:NAD+ oxidoreductase (transaminating), EC 1.4.1.14
   H(+) + NADH(2-) + 2-oxoglutarate + L-glutamine zwitterion ⇌ NAD(+) + 2 L-glutamate  (intracellular)
   Genes: gltA [TON_0057] or TON_RS02810 [TON_0542] or TON_RS03615 [TON_0702] or gltA [TON_1336] or gltA [TON_1376] or gdhA [TON_0157] or TON_RS05800 [TON_1141] or TON_RS06370 [TON_1259] or asnB [TON_1083] or MetaCyc_GC7X_565_MONOMER or MetaCyc_GC7X_728_MONOMER

4. L-glutamate:NAD+ oxidoreductase (deaminating), EC 1.4.1.2, 1.4.1.3, 1.4.1.4
   H2O + NAD(+) + L-glutamate ⇌ H(+) + NADH(2-) + NH4(+) + 2-oxoglutarate  (intracellular)
   Genes: gdhA [TON_0157] or gltA [TON_0057] or TON_RS02810 [TON_0542] or TON_RS03615 [TON_0702] or TON_RS05800 [TON_1141] or TON_RS06370 [TON_1259] or gltA [TON_1336] or gltA [TON_1376]

5. L-Glutamate:NADP+ oxidoreductase (deaminating), EC 1.4.1.13, 1.4.1.2, 1.4.1.3, 1.4.1.4
   H2O + NADP(+) + L-glutamate ⇌ H(+) + NH4(+) + 2-oxoglutarate + NADPH  (intracellular)
   Genes: gdhA [TON_0157] or gltA [TON_0057] or TON_RS02810 [TON_0542] or TON_RS03615 [TON_0702] or TON_RS05800 [TON_1141] or TON_RS06370 [TON_1259] or gltA [TON_1336] or gltA [TON_1376] or MetaCyc_GC7X_166_MONOMER or MetaCyc_GC7X_565_MONOMER or MetaCyc_GC7X_728_MONOMER

6. L-glutamate:ferredoxin oxidoreductase (transaminating), EC 1.4.7.1
   2 H(+) + 2 reduced ferredoxin + 2-oxoglutarate + L-glutamine zwitterion ⇌ 2 oxidized ferredoxin + 2 L-glutamate  (intracellular)
   Genes: MetaCyc_GC7X_565_MONOMER or MetaCyc_GC7X_728_MONOMER

7. Ammonia:ferredoxin oxidoreductase, EC 1.7.7.1
   7 H(+) + nitrite + 6 reduced ferredoxin ⇌ NH4(+) + 6 oxidized ferredoxin + 2 H2O  (intracellular)
   Genes: TON_RS04430 [TON_0865]

8. NIRBD-RXN.c, EC 1.6.6.-, 1.7.1.4
   5 H(+) + 3 NADH(2-) + nitrite ⇌ NH4(+) + 2 H2O + 3 NAD(+)  (intracellular)
   Genes: TON_RS04430 [TON_0865]

9. ammonia:NAD+ oxidoreductase, EC 1.7.1.10, 1.7.99.1
   2 H(+) + NADH(2-) + hydroxylamine ⇌ NH4(+) + H2O + NAD(+)  (intracellular)
   Genes: MetaCyc_GC7X_497_MONOMER

10. Nitrite reductase (NAD(P)H), EC 1.7.1.4
   5 H(+) + nitrite + 3 NADPH ⇌ NH4(+) + 2 H2O + 3 NADP(+)  (intracellular)
   Genes: TON_RS04430 [TON_0865]

11. Carbon-dioxide:ammonia ligase (ADP-forming,carbamate-phosphorylating), EC 6.3.4.16
   3 H(+) + carbamoyl phosphate(2-) + 2 ADP + phosphate ⇌ CO(2) + NH4(+) + H2O + 2 ATP  (intracellular)
   Genes: arcC [TON_1502]

12. carbonate hydro-lyase (carbon-dioxide-forming), EC 1.6.5.4, 4.2.1.1
   H(+) + bicarbonate ⇌ CO(2) + H2O  (intracellular)

13. ammonia:ferricytochrome-c oxidoreductase, EC 1.7.2.2
   6 H(+) + nitrite + 6 ferrocytochrome c ⇌ NH4(+) + 2 H2O + 6 ferricytochrome c  (intracellular)
   Genes: TON_RS04430 [TON_0865]

14. ATP:carbamate phosphotransferase, EC 2.7.2.2, 6.3.4.16
   ATP + carbamate ⇌ carbamoyl phosphate(2-) + ADP  (intracellular)
   Genes: arcC [TON_1502]

Subsystem: Nitrogen metabolism